Metabolic pathways - Phytophthora sojae (part 6 of 9)
KEGG pathway psoj01100
Organism: Phytophthora sojae (Eukaryotes > Protists > Stramenopiles > Oomycetes)
Derived from the reference map by orthology, which does not show that the pathway is active here.

Further reactions:
Malonyl-[acyl-carrier protein] + Hexadecanoyl-[acp] <=> 3-Oxostearoyl-[acp]. Hexadecanoyl-[acp] + Malonyl-[acyl-carrier protein] <=> 3-Oxostearoyl-[acp] + Acyl-carrier protein + CO2 (R07762, EC 2.3.1.179, 2.3.1.199). Catalysed by 3-oxoacyl-[acyl-carrier-protein] synthase II: PHYSODRAFT_351670, PHYSODRAFT_508261; elongation of very long chain fatty acids protein 6: PHYSODRAFT_544717.
Hexadecanoic acid <=> Palmitoyl-CoA. Palmitoyl-CoA + H2O <=> CoA + Hexadecanoic acid (R01274, EC 3.1.2.22). Catalysed by palmitoyl-protein thioesterase: PHYSODRAFT_254379, PHYSODRAFT_254965, PHYSODRAFT_259632, PHYSODRAFT_321259, PHYSODRAFT_325017, PHYSODRAFT_328799, PHYSODRAFT_333141, PHYSODRAFT_337655, PHYSODRAFT_342522, PHYSODRAFT_474249, PHYSODRAFT_483748, PHYSODRAFT_483835, PHYSODRAFT_485887, PHYSODRAFT_486033, PHYSODRAFT_496176, PHYSODRAFT_497378, PHYSODRAFT_498237, PHYSODRAFT_500144, PHYSODRAFT_501480, PHYSODRAFT_503200, PHYSODRAFT_555467.
Retinol <=> Retinal. Retinol + NAD+ <=> Retinal + NADH + H+ (R02124, EC 1.1.1.1, 1.1.1.105). Catalysed by S-(hydroxymethyl)glutathione dehydrogenase / alcohol dehydrogenase: PHYSODRAFT_344556; alcohol dehydrogenase, propanol-preferring: PHYSODRAFT_285309, PHYSODRAFT_327855, PHYSODRAFT_327857, PHYSODRAFT_483665, PHYSODRAFT_487842; all-trans-retinol dehydrogenase (NAD+): PHYSODRAFT_337099, PHYSODRAFT_563134, PHYSODRAFT_563395.
CoA <=> Acyl-carrier protein. CoA + Apo-[acyl-carrier protein] <=> Adenosine 3',5'-bisphosphate + Acyl-carrier protein (R01625, EC 2.7.8.7, 2.7.8.-). Catalysed by holo-[acyl-carrier protein] synthase: PHYSODRAFT_495149; 4'-phosphopantetheinyl transferase: PHYSODRAFT_511429.
Hexadecanoyl-[acp] <=> Palmitoyl-CoA. Hexadecanoyl-[acp] + CoA <=> Palmitoyl-CoA + Acyl-carrier protein (R10700, EC 2.3.1.86). Catalysed by fatty acid synthase subunit beta, fungi type: PHYSODRAFT_324166, PHYSODRAFT_341458.
Acetyl-CoA <=> Malonyl-CoA. Malonyl-CoA <=> Acetyl-CoA + CO2 (R00233, EC 4.1.1.9). Catalysed by malonyl-CoA decarboxylase: PHYSODRAFT_494061, PHYSODRAFT_498184.
Malonyl-CoA <=> Very-long-chain 3-oxoacyl-CoA. Very-long-chain acyl-CoA + Malonyl-CoA <=> Very-long-chain 3-oxoacyl-CoA + CO2 + CoA (R10825, EC 2.3.1.199). Catalysed by elongation of very long chain fatty acids protein 6: PHYSODRAFT_544717; elongation of very long chain fatty acids protein 4: PHYSODRAFT_352093, PHYSODRAFT_354308.
Acetoacetyl-CoA <=> Acetoacetate. Succinyl-CoA + Acetoacetate <=> Succinate + Acetoacetyl-CoA (R00410, EC 2.8.3.5). Catalysed by 3-oxoacid CoA-transferase: PHYSODRAFT_350484.
Episterol <=> 5,7,24(28)-Ergostatrienol. Episterol + 2 Ferrocytochrome b5 + Oxygen + 2 H+ <=> 5,7,24(28)-Ergostatrienol + 2 Ferricytochrome b5 + 2 H2O (R07505). Catalysed by Delta7-sterol 5-desaturase: PHYSODRAFT_474456.
3-Oxopropanoate <=> beta-Alanine. beta-Alanine + 2-Oxoglutarate <=> 3-Oxopropanoate + L-Glutamate (R00908, EC 2.6.1.19). Catalysed by 4-aminobutyrate aminotransferase: PHYSODRAFT_260724, PHYSODRAFT_561375; 4-aminobutyrate aminotransferase / (S)-3-amino-2-methylpropionate transaminase: PHYSODRAFT_315701.
Propanoyl-CoA <=> (S)-Methylmalonyl-CoA. (S)-Methylmalonyl-CoA <=> Propanoyl-CoA + CO2 (R00923, EC 4.1.1.-). Catalysed by ethylmalonyl-CoA/methylmalonyl-CoA decarboxylase: PHYSODRAFT_349249, PHYSODRAFT_466815.
Methylmalonate <=> (R)-Methylmalonyl-CoA. Methylmalonate + CoA + ATP <=> (R)-Methylmalonyl-CoA + AMP + Diphosphate (R03383, EC 6.2.1.-). Catalysed by malonyl-CoA/methylmalonyl-CoA synthetase: PHYSODRAFT_555724.
Propanoyl-CoA <=> 2-Methylacetoacetyl-CoA. Propanoyl-CoA + Acetyl-CoA <=> CoA + 2-Methylacetoacetyl-CoA (R00927, EC 2.3.1.16). Catalysed by acetyl-CoA acyltransferase 2: PHYSODRAFT_480767; acetyl-CoA acyltransferase: PHYSODRAFT_559946; acetyl-CoA acyltransferase 1: PHYSODRAFT_340572.
Propanoyl-CoA <=> Enzyme N6-(S-propyldihydrolipoyl)lysine. Propanoyl-CoA + Enzyme N6-(dihydrolipoyl)lysine <=> CoA + Enzyme N6-(S-propyldihydrolipoyl)lysine (R10998, EC 2.3.1.168). Catalysed by 2-oxoisovalerate dehydrogenase E2 component (dihydrolipoyl transacylase): PHYSODRAFT_334040.
2-Oxoglutaramate <=> 2-Oxoglutarate. 2-Oxoglutaramate + H2O <=> 2-Oxoglutarate + Ammonia (R00269, EC 3.5.1.3). Catalysed by omega-amidase: PHYSODRAFT_541353.
2-Oxoglutarate <=> L-Glutamate. 2 L-Glutamate + NADP+ <=> L-Glutamine + 2-Oxoglutarate + NADPH + H+ (R00114, EC 1.4.1.13). Catalysed by glutamate synthase (NADPH) small chain: PHYSODRAFT_545408.
L-Glutamate <=> (S)-1-Pyrroline-5-carboxylate. (S)-1-Pyrroline-5-carboxylate + NAD+ + 2 H2O <=> L-Glutamate + NADH + H+ (R00707, EC 1.2.1.88). Catalysed by 1-pyrroline-5-carboxylate dehydrogenase: PHYSODRAFT_481340.
2-Oxoglutarate <=> L-Glutamate. L-Glutamate + NAD+ + H2O <=> 2-Oxoglutarate + Ammonia + NADH + H+ (R00243, EC 1.4.1.2). Catalysed by glutamate dehydrogenase: PHYSODRAFT_541826, PHYSODRAFT_548626, PHYSODRAFT_564655.
Glycine + 2-Oxoglutarate <=> Glyoxylate + L-Glutamate. Glycine + H2O + Oxygen <=> Glyoxylate + Ammonia + Hydrogen peroxide (R00366, EC 1.4.3.3). Catalysed by D-amino-acid oxidase: PHYSODRAFT_319218, PHYSODRAFT_528544.
Glyoxylate <=> Glycolate. Glycolate + NADP+ <=> Glyoxylate + NADPH + H+ (R00465, EC 1.1.1.79). Catalysed by glyoxylate/hydroxypyruvate reductase: PHYSODRAFT_340287, PHYSODRAFT_340288.
(4R)-4-Hydroxy-2-oxoglutarate <=> L-erythro-4-Hydroxyglutamate. L-erythro-4-Hydroxyglutamate + 2-Oxoglutarate <=> (4R)-4-Hydroxy-2-oxoglutarate + L-Glutamate (R05052, EC 2.6.1.1). Catalysed by aspartate aminotransferase, mitochondrial: PHYSODRAFT_284595.
L-erythro-4-Hydroxyglutamate <=> L-1-Pyrroline-3-hydroxy-5-carboxylate. L-1-Pyrroline-3-hydroxy-5-carboxylate + NAD+ + 2 H2O <=> L-erythro-4-Hydroxyglutamate + NADH + H+ (R04444, EC 1.2.1.88). Catalysed by 1-pyrroline-5-carboxylate dehydrogenase: PHYSODRAFT_481340.
L-erythro-4-Hydroxyglutamate <=> L-1-Pyrroline-3-hydroxy-5-carboxylate. L-1-Pyrroline-3-hydroxy-5-carboxylate + NADP+ + 2 H2O <=> L-erythro-4-Hydroxyglutamate + NADPH + H+ (R04445, EC 1.2.1.88). Catalysed by 1-pyrroline-5-carboxylate dehydrogenase: PHYSODRAFT_481340.
L-erythro-4-Hydroxyglutamate <=> L-4-Hydroxyglutamate semialdehyde. L-erythro-4-Hydroxyglutamate + NADH + H+ <=> L-4-Hydroxyglutamate semialdehyde + NAD+ + H2O (R05051, EC 1.2.1.88). Catalysed by 1-pyrroline-5-carboxylate dehydrogenase: PHYSODRAFT_481340.
L-Serine + Glyoxylate <=> Glycine + Hydroxypyruvate. L-Serine + Pyruvate <=> Hydroxypyruvate + L-Alanine (R00585, EC 2.6.1.51). Catalysed by alanine-glyoxylate transaminase / serine-glyoxylate transaminase / serine-pyruvate transaminase: PHYSODRAFT_315324.
Pyridoxine <=> Pyridoxine phosphate. ATP + Pyridoxine <=> ADP + Pyridoxine phosphate (R01909, EC 2.7.1.35). Catalysed by pyridoxine kinase: PHYSODRAFT_292869.
Glycine <=> L-2-Amino-3-oxobutanoic acid. Acetyl-CoA + Glycine <=> CoA + L-2-Amino-3-oxobutanoic acid (R00371, EC 2.3.1.29). Catalysed by glycine C-acetyltransferase: PHYSODRAFT_260433.
L-Threonine <=> L-2-Amino-3-oxobutanoic acid. L-Threonine + NAD+ <=> L-2-Amino-3-oxobutanoic acid + NADH + H+ (R01465, EC 1.1.1.103). Catalysed by threonine 3-dehydrogenase: PHYSODRAFT_246627.
alpha-Aminopropiononitrile <=> Alanine. alpha-Aminopropiononitrile + 2 H2O <=> Alanine + Ammonia (R03542, EC 3.5.5.1). Catalysed by nitrilase: PHYSODRAFT_295379, PHYSODRAFT_472776.
gamma-Amino-gamma-cyanobutanoate <=> Glutamate. gamma-Amino-gamma-cyanobutanoate + 2 H2O <=> Glutamate + Ammonia (R01887, EC 3.5.5.1). Catalysed by nitrilase: PHYSODRAFT_295379, PHYSODRAFT_472776.
Acetate <=> Acetyl adenylate. ATP + Acetate <=> Diphosphate + Acetyl adenylate (R00316, EC 6.2.1.1). Catalysed by acetyl-CoA synthetase: PHYSODRAFT_284734, PHYSODRAFT_504885, PHYSODRAFT_507774, PHYSODRAFT_546262.
Acetyl adenylate <=> Acetyl-CoA. Acetyl adenylate + CoA <=> AMP + Acetyl-CoA (R00236, EC 6.2.1.1). Catalysed by acetyl-CoA synthetase: PHYSODRAFT_284734, PHYSODRAFT_504885, PHYSODRAFT_507774, PHYSODRAFT_546262.
Acetaldehyde <=> Acetate. Acetaldehyde + NAD+ + H2O <=> Acetate + NADH + H+ (R00710, EC 1.2.1.3). Catalysed by aldehyde dehydrogenase (NAD+): PHYSODRAFT_256563, PHYSODRAFT_352984, PHYSODRAFT_353899, PHYSODRAFT_483906, PHYSODRAFT_501339, PHYSODRAFT_541556, PHYSODRAFT_556984; aldehyde dehydrogenase family 7 member A1: PHYSODRAFT_353879.
Pyruvate <=> Acetyl-CoA. Pyruvate + CoA + NAD+ <=> Acetyl-CoA + CO2 + NADH + H+ (R00209, EC 1.2.1.104). Catalysed by pyruvate dehydrogenase E1 component subunit alpha: PHYSODRAFT_353479; pyruvate dehydrogenase E1 component subunit beta: PHYSODRAFT_284579; dihydrolipoyl dehydrogenase: PHYSODRAFT_556052; pyruvate dehydrogenase E2 component (dihydrolipoyllysine-residue acetyltransferase): PHYSODRAFT_317375, PHYSODRAFT_562723.
Pyruvate <=> (R)-Lactate. (R)-Lactate + NAD+ <=> Pyruvate + NADH + H+ (R00704, EC 1.1.1.28). Catalysed by D-lactate dehydrogenase: PHYSODRAFT_346054, PHYSODRAFT_498965, PHYSODRAFT_502841, PHYSODRAFT_503109, PHYSODRAFT_503916.
Pyruvate <=> L-Cysteine. L-Cysteine + H2O <=> Hydrogen sulfide + Pyruvate + Ammonia (R00782, EC 4.4.1.1, 4.4.1.13). Catalysed by kynurenine---oxoglutarate transaminase / cysteine-S-conjugate beta-lyase / glutamine---phenylpyruvate transaminase: PHYSODRAFT_492501, PHYSODRAFT_552309; cystathionine gamma-lyase: PHYSODRAFT_299659; cysteine-S-conjugate beta-lyase: PHYSODRAFT_559054.
L-Cystine <=> Thiocysteine. L-Cystine + H2O <=> Pyruvate + Ammonia + Thiocysteine (R02408, EC 4.4.1.1, 4.4.1.13). Catalysed by kynurenine---oxoglutarate transaminase / cysteine-S-conjugate beta-lyase / glutamine---phenylpyruvate transaminase: PHYSODRAFT_492501, PHYSODRAFT_552309; cystathionine gamma-lyase: PHYSODRAFT_299659; cysteine-S-conjugate beta-lyase: PHYSODRAFT_559054.
L-Cysteate <=> 3-Sulfopyruvate. L-Cysteate + 2-Oxoglutarate <=> 3-Sulfopyruvate + L-Glutamate (R02433, EC 2.6.1.1). Catalysed by aspartate aminotransferase, mitochondrial: PHYSODRAFT_284595.
D-Cysteine <=> Pyruvate. D-Cysteine + H2O <=> Hydrogen sulfide + Ammonia + Pyruvate (R01874, EC 4.4.1.15). Catalysed by D-cysteine desulfhydrase: PHYSODRAFT_309478.
3-Sulfinylpyruvate <=> 3-Sulfino-L-alanine. 3-Sulfino-L-alanine + 2-Oxoglutarate <=> 3-Sulfinylpyruvate + L-Glutamate (R02619, EC 2.6.1.1). Catalysed by aspartate aminotransferase, mitochondrial: PHYSODRAFT_284595.
3-Sulfino-L-alanine <=> L-Cysteine. L-Cysteine + Oxygen <=> 3-Sulfino-L-alanine (R00893, EC 1.13.11.20). Catalysed by cysteine dioxygenase: PHYSODRAFT_476031.
L-Cysteine + [Enzyme]-cysteine <=> [Enzyme]-S-sulfanylcysteine. [Enzyme]-cysteine + L-Cysteine <=> [Enzyme]-S-sulfanylcysteine + L-Alanine (R07460, EC 2.8.1.7). Catalysed by cysteine desulfurase: PHYSODRAFT_546004.
3-Sulfino-L-alanine <=> Hypotaurine. 3-Sulfino-L-alanine <=> Hypotaurine + CO2 (R02466, EC 4.1.1.15). Catalysed by glutamate decarboxylase: PHYSODRAFT_308494, PHYSODRAFT_353780, PHYSODRAFT_477654.
Taurine <=> L-Cysteate. L-Cysteate <=> Taurine + CO2 (R01682, EC 4.1.1.15). Catalysed by glutamate decarboxylase: PHYSODRAFT_308494, PHYSODRAFT_353780, PHYSODRAFT_477654.
Mercaptopyruvate <=> L-Cysteine. L-Cysteine + 2-Oxoglutarate <=> Mercaptopyruvate + Glutamate (R00896, EC 2.6.1.1). Catalysed by aspartate aminotransferase, mitochondrial: PHYSODRAFT_284595.
Phosphoenolpyruvate <=> Pyruvate. Nucleoside triphosphate + Pyruvate <=> NDP + Phosphoenolpyruvate (R02320, EC 2.7.1.40). Catalysed by pyruvate kinase: PHYSODRAFT_251518, PHYSODRAFT_288739, PHYSODRAFT_288740, PHYSODRAFT_323992, PHYSODRAFT_341872, PHYSODRAFT_467666, PHYSODRAFT_525100, PHYSODRAFT_549920, PHYSODRAFT_560503.
2-Oxoglutarate <=> Succinyl-CoA. 2-Oxoglutarate + CoA + NAD+ <=> Succinyl-CoA + CO2 + NADH + H+ (R08549, EC 1.2.1.105). Catalysed by 2-oxoglutarate dehydrogenase E1 component: PHYSODRAFT_347669, PHYSODRAFT_477094; dihydrolipoyl dehydrogenase: PHYSODRAFT_556052; 2-oxoglutarate dehydrogenase E2 component (dihydrolipoamide succinyltransferase): PHYSODRAFT_301304, PHYSODRAFT_540021.
5'-Methylthioadenosine <=> 5'-S-Methyl-5'-thioinosine. 5'-Methylthioadenosine + H2O <=> 5'-S-Methyl-5'-thioinosine + Ammonia (R09660, EC 3.5.4.31). Catalysed by 5-methylthioadenosine/S-adenosylhomocysteine deaminase: PHYSODRAFT_322116, PHYSODRAFT_348181.
2-Methylpropanoyl-CoA <=> 2-Methylprop-2-enoyl-CoA. 2-Methylpropanoyl-CoA + Acceptor <=> 2-Methylprop-2-enoyl-CoA + Reduced acceptor (R02661, EC 1.3.8.1, 1.3.8.5, 1.3.8.7). Catalysed by butyryl-CoA dehydrogenase: PHYSODRAFT_489469; acyl-CoA dehydrogenase: PHYSODRAFT_354429, PHYSODRAFT_557078; short-chain 2-methylacyl-CoA dehydrogenase: PHYSODRAFT_350120, PHYSODRAFT_351306.
2-Methylprop-2-enoyl-CoA <=> (S)-3-Hydroxyisobutyryl-CoA. 2-Methylprop-2-enoyl-CoA + H2O <=> (S)-3-Hydroxyisobutyryl-CoA (R04224, EC 4.2.1.17). Catalysed by enoyl-CoA hydratase: PHYSODRAFT_285389; enoyl-CoA hydratase / long-chain 3-hydroxyacyl-CoA dehydrogenase: PHYSODRAFT_355849.
(S)-3-Hydroxyisobutyryl-CoA <=> (S)-3-Hydroxyisobutyrate. (S)-3-Hydroxyisobutyryl-CoA + H2O <=> CoA + (S)-3-Hydroxyisobutyrate (R05064, EC 3.1.2.4). Catalysed by 3-hydroxyisobutyryl-CoA hydrolase: PHYSODRAFT_554783.
(S)-3-Hydroxyisobutyrate <=> (S)-Methylmalonate semialdehyde. (S)-3-Hydroxyisobutyrate + NAD+ <=> (S)-Methylmalonate semialdehyde + NADH + H+ (R05066, EC 1.1.1.31). Catalysed by 3-hydroxyisobutyrate dehydrogenase: PHYSODRAFT_284006, PHYSODRAFT_311120, PHYSODRAFT_320693, PHYSODRAFT_353893.
(S)-Methylmalonate semialdehyde <=> Propanoyl-CoA. (S)-Methylmalonate semialdehyde + CoA + NAD+ <=> Propanoyl-CoA + CO2 + NADH + H+ (R00935, EC 1.2.1.27). Catalysed by malonate-semialdehyde dehydrogenase (acetylating) / methylmalonate-semialdehyde dehydrogenase: PHYSODRAFT_354299.
(S)-Methylmalonate semialdehyde <=> Methylmalonate. (S)-Methylmalonate semialdehyde + NAD+ + H2O <=> Methylmalonate + NADH + H+ (R03869, EC 1.2.1.3). Catalysed by aldehyde dehydrogenase (NAD+): PHYSODRAFT_256563, PHYSODRAFT_352984, PHYSODRAFT_353899, PHYSODRAFT_483906, PHYSODRAFT_501339, PHYSODRAFT_541556, PHYSODRAFT_556984; aldehyde dehydrogenase family 7 member A1: PHYSODRAFT_353879.
(S)-Methylmalonate semialdehyde <=> L-3-Aminoisobutanoate. L-3-Aminoisobutanoate + 2-Oxoglutarate <=> (S)-Methylmalonate semialdehyde + L-Glutamate (R04188, EC 2.6.1.22). Catalysed by 4-aminobutyrate aminotransferase / (S)-3-amino-2-methylpropionate transaminase: PHYSODRAFT_315701.
2-Methylpropanoyl-CoA <=> [Dihydrolipoyllysine-residue (2-methylpropanoyl)transferase] S-(2-methylpropanoyl)dihydrolipoyllysine. 2-Methylpropanoyl-CoA + Enzyme N6-(dihydrolipoyl)lysine <=> CoA + [Dihydrolipoyllysine-residue (2-methylpropanoyl)transferase] S-(2-methylpropanoyl)dihydrolipoyllysine (R02662, EC 2.3.1.168). Catalysed by 2-oxoisovalerate dehydrogenase E2 component (dihydrolipoyl transacylase): PHYSODRAFT_334040.
(9Z,12Z,15Z)-Octadecatrienoic acid <=> Phosphatidylcholine. Phosphatidylcholine + H2O <=> 1-Acyl-sn-glycero-3-phosphocholine + (9Z,12Z,15Z)-Octadecatrienoic acid (R07859, EC 3.1.1.4). Catalysed by secretory phospholipase A2: PHYSODRAFT_315502; TAG lipase / steryl ester hydrolase / phospholipase A2 / LPA acyltransferase: PHYSODRAFT_261626, PHYSODRAFT_299378, PHYSODRAFT_323316.
Phosphatidylcholine <=> Phosphatidate. Phosphatidylcholine + H2O <=> Phosphatidate + Choline (R01310, EC 3.1.4.4). Catalysed by phospholipase D1/2: PHYSODRAFT_264911, PHYSODRAFT_285118, PHYSODRAFT_286421, PHYSODRAFT_478700, PHYSODRAFT_481585, PHYSODRAFT_488945, PHYSODRAFT_495214, PHYSODRAFT_553176; phospholipase D3/4: PHYSODRAFT_353608.
Phenylpyruvate <=> 2-Hydroxyphenylacetate. Phenylpyruvate + Oxygen <=> 2-Hydroxyphenylacetate + CO2 (R01372, EC 1.13.11.27). Catalysed by 4-hydroxyphenylpyruvate dioxygenase: PHYSODRAFT_539872.
Phenylpyruvate <=> 2-Hydroxy-3-phenylpropenoate (R01378, EC 5.3.2.1). Catalysed by phenylpyruvate tautomerase: PHYSODRAFT_247002, PHYSODRAFT_285242, PHYSODRAFT_285243, PHYSODRAFT_295775.
3-Fumarylpyruvate <=> Fumarate + Pyruvate. 3-Fumarylpyruvate + H2O <=> Fumarate + Pyruvate (R01085, EC 3.7.1.5). Catalysed by acylpyruvate hydrolase: PHYSODRAFT_313206.
L-Phenylalanine <=> L-Tyrosine. Tetrahydrobiopterin + L-Phenylalanine + Oxygen <=> Dihydrobiopterin + L-Tyrosine + H2O (R01795, EC 1.14.16.1). Catalysed by phenylalanine-4-hydroxylase: PHYSODRAFT_474156.
L-Tyrosine + 3,4-Dihydroxy-L-phenylalanine <=> Dopaquinone. 3,4-Dihydroxy-L-phenylalanine + L-Tyrosine + Oxygen <=> Dopaquinone + 3,4-Dihydroxy-L-phenylalanine + H2O (R02078, EC 1.14.18.1). Catalysed by tyrosinase: PHYSODRAFT_254953, PHYSODRAFT_255991, PHYSODRAFT_262769, PHYSODRAFT_301135, PHYSODRAFT_332303, PHYSODRAFT_352822, PHYSODRAFT_393487, PHYSODRAFT_528364.
3-(4-Hydroxyphenyl)pyruvate <=> 2-Hydroxy-3-(4-hydroxyphenyl)propenoate (R03342, EC 5.3.2.1). Catalysed by phenylpyruvate tautomerase: PHYSODRAFT_247002, PHYSODRAFT_285242, PHYSODRAFT_285243, PHYSODRAFT_295775.
Mandelonitrile <=> Prunasin. Prunasin + H2O <=> Mandelonitrile + D-Glucose (R02558, EC 3.2.1.21). Catalysed by beta-glucosidase: PHYSODRAFT_256867, PHYSODRAFT_321646, PHYSODRAFT_321717, PHYSODRAFT_325998, PHYSODRAFT_337991, PHYSODRAFT_337994, PHYSODRAFT_338008, PHYSODRAFT_351491, PHYSODRAFT_467917, PHYSODRAFT_468978, PHYSODRAFT_472060, PHYSODRAFT_474751, PHYSODRAFT_475131, PHYSODRAFT_497355, PHYSODRAFT_518366, PHYSODRAFT_527785, PHYSODRAFT_541069, PHYSODRAFT_551977, PHYSODRAFT_554256.
Prunasin <=> Amygdalin. Prunasin + D-Glucose <=> Amygdalin + H2O (R02985, EC 3.2.1.21). Catalysed by beta-glucosidase: PHYSODRAFT_256867, PHYSODRAFT_321646, PHYSODRAFT_321717, PHYSODRAFT_325998, PHYSODRAFT_337991, PHYSODRAFT_337994, PHYSODRAFT_338008, PHYSODRAFT_351491, PHYSODRAFT_467917, PHYSODRAFT_468978, PHYSODRAFT_472060, PHYSODRAFT_474751, PHYSODRAFT_475131, PHYSODRAFT_497355, PHYSODRAFT_518366, PHYSODRAFT_527785, PHYSODRAFT_541069, PHYSODRAFT_551977, PHYSODRAFT_554256.
Caffeate <=> Caffeoyl-CoA. ATP + Caffeate + CoA <=> AMP + Diphosphate + Caffeoyl-CoA (R01943, EC 6.2.1.12). Catalysed by 4-coumarate--CoA ligase: PHYSODRAFT_250769, PHYSODRAFT_334746.
Quercetin <=> Isoquercitrin. Isoquercitrin + H2O <=> Quercetin + beta-D-Glucose (R13065, EC 3.2.1.21). Catalysed by beta-glucosidase: PHYSODRAFT_256867, PHYSODRAFT_321646, PHYSODRAFT_321717, PHYSODRAFT_325998, PHYSODRAFT_337991, PHYSODRAFT_337994, PHYSODRAFT_338008, PHYSODRAFT_351491, PHYSODRAFT_467917, PHYSODRAFT_468978, PHYSODRAFT_472060, PHYSODRAFT_474751, PHYSODRAFT_475131, PHYSODRAFT_497355, PHYSODRAFT_518366, PHYSODRAFT_527785, PHYSODRAFT_541069, PHYSODRAFT_551977, PHYSODRAFT_554256.
Ferulate <=> Feruloyl-CoA. ATP + Ferulate + CoA <=> AMP + Diphosphate + Feruloyl-CoA (R02194, EC 6.2.1.12). Catalysed by 4-coumarate--CoA ligase: PHYSODRAFT_250769, PHYSODRAFT_334746.
Sinapate <=> Sinapoyl-CoA. ATP + Sinapate + CoA <=> AMP + Diphosphate + Sinapoyl-CoA (R02221, EC 6.2.1.12). Catalysed by 4-coumarate--CoA ligase: PHYSODRAFT_250769, PHYSODRAFT_334746.
5-Hydroxyferulic acid <=> 5-Hydroxyferuloyl-CoA. 5-Hydroxyferulic acid + CoA + ATP <=> 5-Hydroxyferuloyl-CoA + AMP + Diphosphate (R06583, EC 6.2.1.12). Catalysed by 4-coumarate--CoA ligase: PHYSODRAFT_250769, PHYSODRAFT_334746.
4-Coumaryl alcohol <=> p-Hydroxyphenyl lignin (R04007, EC 1.11.1.7). Catalysed by peroxiredoxin 6: PHYSODRAFT_259329.
Coniferyl alcohol <=> Guaiacyl lignin (R02596, EC 1.11.1.7). Catalysed by peroxiredoxin 6: PHYSODRAFT_259329.
Sinapyl alcohol <=> Syringyl lignin (R03919, EC 1.11.1.7). Catalysed by peroxiredoxin 6: PHYSODRAFT_259329.
2,3-Bisphospho-D-glycerate <=> 2-Phospho-D-glycerate. 2,3-Bisphospho-D-glycerate + H2O <=> 2-Phospho-D-glycerate + Orthophosphate (R09532, EC 3.1.3.80). Catalysed by multiple inositol-polyphosphate phosphatase / 2,3-bisphosphoglycerate 3-phosphatase: PHYSODRAFT_472758, PHYSODRAFT_475094.
GMP <=> GDP. GDP + H2O <=> GMP + Orthophosphate (R00328, EC 3.6.1.6). Catalysed by soluble calcium-activated nucleotidase 1: PHYSODRAFT_354969.
Guanosine 3'-diphosphate 5'-triphosphate <=> Guanosine 3',5'-bis(diphosphate). Guanosine 3'-diphosphate 5'-triphosphate + H2O <=> Guanosine 3',5'-bis(diphosphate) + Orthophosphate (R03409, EC 3.6.1.11). Catalysed by exopolyphosphatase: PHYSODRAFT_342406.
GDP <=> GTP. GTP + Pyruvate <=> GDP + Phosphoenolpyruvate (R00430, EC 2.7.1.40). Catalysed by pyruvate kinase: PHYSODRAFT_251518, PHYSODRAFT_288739, PHYSODRAFT_288740, PHYSODRAFT_323992, PHYSODRAFT_341872, PHYSODRAFT_467666, PHYSODRAFT_525100, PHYSODRAFT_549920, PHYSODRAFT_560503.
3',5'-Cyclic GMP <=> GMP. 3',5'-Cyclic GMP + H2O <=> GMP (R01234, EC 3.1.4.17). Catalysed by calcium/calmodulin-dependent 3',5'-cyclic nucleotide phosphodiesterase: PHYSODRAFT_384436.
Guanine <=> GMP. GMP + Diphosphate <=> Guanine + 5-Phospho-alpha-D-ribose 1-diphosphate (R01229, EC 2.4.2.8). Catalysed by hypoxanthine phosphoribosyltransferase: PHYSODRAFT_354768.
Xanthine <=> Xanthosine 5'-phosphate. Xanthosine 5'-phosphate + Diphosphate <=> Xanthine + 5-Phospho-alpha-D-ribose 1-diphosphate (R02142, EC 2.4.2.8). Catalysed by hypoxanthine phosphoribosyltransferase: PHYSODRAFT_354768.
Xanthosine 5'-phosphate <=> Xanthosine. Xanthosine 5'-phosphate + H2O <=> Xanthosine + Orthophosphate (R02719, EC 3.1.3.5). Catalysed by 5'-nucleotidase: PHYSODRAFT_340675, PHYSODRAFT_482069, PHYSODRAFT_528994.
Xanthosine <=> Xanthine. Xanthosine + Orthophosphate <=> Xanthine + alpha-D-Ribose 1-phosphate (R02297, EC 2.4.2.1). Catalysed by purine-nucleoside phosphorylase: PHYSODRAFT_284815, PHYSODRAFT_355309, PHYSODRAFT_547042.
1,7-Dimethylxanthine <=> 1,7-Dimethyluric acid. 1,7-Dimethylxanthine + Oxygen + H2O <=> 1,7-Dimethyluric acid + Hydrogen peroxide (R07977, EC 1.17.3.2). Catalysed by xanthine dehydrogenase/oxidase: PHYSODRAFT_295142.
GTP <=> dGTP. dGTP + Thioredoxin disulfide + H2O <=> GTP + Thioredoxin (R02020, EC 1.17.4.2). Catalysed by ribonucleoside-triphosphate reductase (thioredoxin): PHYSODRAFT_359310.
dGTP <=> dGMP. dGTP + H2O <=> dGMP + Diphosphate (R01855, EC 3.6.1.-). Catalysed by XTP/dITP diphosphohydrolase: PHYSODRAFT_353533.
Deoxyguanosine <=> dGMP. dGMP + H2O <=> Deoxyguanosine + Orthophosphate (R01968, EC 3.1.3.5, 3.1.3.89). Catalysed by 5'-nucleotidase: PHYSODRAFT_340675, PHYSODRAFT_482069, PHYSODRAFT_528994; 5'-deoxynucleotidase: PHYSODRAFT_355070.
Deoxyguanosine <=> Guanine. Deoxyguanosine + Orthophosphate <=> Guanine + 2-Deoxy-D-ribose 1-phosphate (R01969, EC 2.4.2.1). Catalysed by purine-nucleoside phosphorylase: PHYSODRAFT_284815, PHYSODRAFT_355309, PHYSODRAFT_547042.
Dihydrofolate <=> Folate. Dihydrofolate + NAD+ <=> Folate + NADH + H+ (R02235, EC 1.5.1.3). Catalysed by dihydrofolate reductase / thymidylate synthase: PHYSODRAFT_555231.
Folate <=> Tetrahydrofolate. Tetrahydrofolate + 2 NAD+ <=> Folate + 2 NADH + 2 H+ (R00937, EC 1.5.1.3). Catalysed by dihydrofolate reductase / thymidylate synthase: PHYSODRAFT_555231.
Folinic acid <=> 5,10-Methenyltetrahydrofolate. ATP + Folinic acid + H+ <=> ADP + Orthophosphate + 5,10-Methenyltetrahydrofolate (R02301, EC 6.3.3.2). Catalysed by 5-formyltetrahydrofolate cyclo-ligase: PHYSODRAFT_494504.
Tetrahydrofolate <=> 10-Formyltetrahydrofolate. L-Methionyl-tRNA + 10-Formyltetrahydrofolate <=> Tetrahydrofolate + N-Formylmethionyl-tRNA (R03940, EC 2.1.2.9). Catalysed by methionyl-tRNA formyltransferase: PHYSODRAFT_565252.
Folate <=> Tetrahydrofolate. Tetrahydrofolate + 2 NADP+ <=> Folate + 2 NADPH + 2 H+ (R00940, EC 1.5.1.3). Catalysed by dihydrofolate reductase / thymidylate synthase: PHYSODRAFT_555231.
Dihydrofolate <=> Folate. Dihydrofolate + NADP+ <=> Folate + NADPH + H+ (R02236, EC 1.5.1.3). Catalysed by dihydrofolate reductase / thymidylate synthase: PHYSODRAFT_555231.
Sulfate <=> Adenylyl sulfate. ADP + Sulfate <=> Orthophosphate + Adenylyl sulfate (R00530, EC 2.7.7.5). Catalysed by sulfate adenylyltransferase (ADP) / ATP adenylyltransferase: PHYSODRAFT_307965.
Adenylyl sulfate <=> P1,P4-Bis(5'-adenosyl)tetraphosphate. Adenylyl sulfate + ATP <=> Sulfate + P1,P4-Bis(5'-adenosyl)tetraphosphate (R01618, EC 2.7.7.53). Catalysed by sulfate adenylyltransferase (ADP) / ATP adenylyltransferase: PHYSODRAFT_307965.
AMP <=> Adenosine. ATP + Adenosine <=> ADP + AMP (R00185, EC 2.7.1.20). Catalysed by adenosine kinase: PHYSODRAFT_544543.
Adenosine <=> Adenine. Adenosine + Orthophosphate <=> Adenine + alpha-D-Ribose 1-phosphate (R01561, EC 2.4.2.1). Catalysed by purine-nucleoside phosphorylase: PHYSODRAFT_284815, PHYSODRAFT_355309, PHYSODRAFT_547042.
AMP <=> Adenine. AMP + Diphosphate <=> Adenine + 5-Phospho-alpha-D-ribose 1-diphosphate (R00190, EC 2.4.2.7). Catalysed by adenine phosphoribosyltransferase: PHYSODRAFT_354258, PHYSODRAFT_506421.
P1,P4-Bis(5'-adenosyl)tetraphosphate <=> ADP. ADP + ATP <=> Orthophosphate + P1,P4-Bis(5'-adenosyl)tetraphosphate (R00126, EC 2.7.7.53). Catalysed by sulfate adenylyltransferase (ADP) / ATP adenylyltransferase: PHYSODRAFT_307965.
3',5'-Cyclic AMP <=> AMP. 3',5'-Cyclic AMP + H2O <=> AMP (R00191, EC 3.1.4.17, 3.1.4.53). Catalysed by cAMP-specific phosphodiesterase 4: PHYSODRAFT_250971, PHYSODRAFT_310230, PHYSODRAFT_337325, PHYSODRAFT_337328, PHYSODRAFT_467129, PHYSODRAFT_518796, PHYSODRAFT_520491; calcium/calmodulin-dependent 3',5'-cyclic nucleotide phosphodiesterase: PHYSODRAFT_384436; high affinity cAMP-specific and IBMX-insensitive 3',5'-cyclic phosphodiesterase 8: PHYSODRAFT_309493.
ATP <=> dATP. dATP + Thioredoxin disulfide + H2O <=> ATP + Thioredoxin (R02014, EC 1.17.4.2). Catalysed by ribonucleoside-triphosphate reductase (thioredoxin): PHYSODRAFT_359310.
dATP <=> dADP. dATP + Pyruvate <=> dADP + Phosphoenolpyruvate (R01138, EC 2.7.1.40). Catalysed by pyruvate kinase: PHYSODRAFT_251518, PHYSODRAFT_288739, PHYSODRAFT_288740, PHYSODRAFT_323992, PHYSODRAFT_341872, PHYSODRAFT_467666, PHYSODRAFT_525100, PHYSODRAFT_549920, PHYSODRAFT_560503.
dADP <=> dAMP. ATP + dAMP <=> ADP + dADP (R01547, EC 2.7.4.3). Catalysed by adenylate kinase: PHYSODRAFT_284142, PHYSODRAFT_286774, PHYSODRAFT_317051, PHYSODRAFT_320238, PHYSODRAFT_355216, PHYSODRAFT_514445, PHYSODRAFT_517942, PHYSODRAFT_517977, PHYSODRAFT_530809; adenylate kinase: PHYSODRAFT_336490; adenylate/nucleoside-diphosphate kinase: PHYSODRAFT_467823.
dAMP <=> Deoxyadenosine. dAMP + H2O <=> Deoxyadenosine + Orthophosphate (R02088, EC 3.1.3.5, 3.1.3.89). Catalysed by 5'-nucleotidase: PHYSODRAFT_340675, PHYSODRAFT_482069, PHYSODRAFT_528994; 5'-deoxynucleotidase: PHYSODRAFT_355070.
Deoxyadenosine <=> Adenine. Deoxyadenosine + Orthophosphate <=> Adenine + 2-Deoxy-D-ribose 1-phosphate (R02557, EC 2.4.2.1). Catalysed by purine-nucleoside phosphorylase: PHYSODRAFT_284815, PHYSODRAFT_355309, PHYSODRAFT_547042.
Sulfite <=> Sulfate. Sulfite + Oxygen + H2O <=> Sulfate + Hydrogen peroxide (R00533, EC 1.8.3.1). Catalysed by sulfite oxidase: PHYSODRAFT_250369.
L-Methionine <=> L-Methionine S-oxide. L-Methionine + Thioredoxin disulfide + H2O <=> L-Methionine S-oxide + Thioredoxin (R02025, EC 1.8.4.14). Catalysed by L-methionine (R)-S-oxide reductase: PHYSODRAFT_559695.
Cob(I)yrinate a,c diamide <=> Adenosyl cobyrinate a,c diamide. Cob(I)yrinate a,c diamide + ATP <=> Adenosyl cobyrinate a,c diamide + Triphosphate (R05220, EC 2.5.1.17). Catalysed by cob(I)alamin adenosyltransferase: PHYSODRAFT_285842.
1-(5'-Phosphoribosyl)-5-amino-4-imidazolecarboxamide <=> 5-Amino-4-imidazolecarboxyamide. 1-(5'-Phosphoribosyl)-5-amino-4-imidazolecarboxamide + Diphosphate <=> 5-Amino-4-imidazolecarboxyamide + 5-Phospho-alpha-D-ribose 1-diphosphate (R04378, EC 2.4.2.7). Catalysed by adenine phosphoribosyltransferase: PHYSODRAFT_354258, PHYSODRAFT_506421.
Hypoxanthine <=> Deoxyinosine. Deoxyinosine + Orthophosphate <=> Hypoxanthine + 2-Deoxy-D-ribose 1-phosphate (R02748, EC 2.4.2.1). Catalysed by purine-nucleoside phosphorylase: PHYSODRAFT_284815, PHYSODRAFT_355309, PHYSODRAFT_547042.
IMP <=> Hypoxanthine. IMP + Diphosphate <=> Hypoxanthine + 5-Phospho-alpha-D-ribose 1-diphosphate (R01132, EC 2.4.2.8). Catalysed by hypoxanthine phosphoribosyltransferase: PHYSODRAFT_354768.
IMP <=> GMP. IMP + Ammonia + NADP+ <=> GMP + NADPH + H+ (R01134, EC 1.7.1.7). Catalysed by GMP reductase: PHYSODRAFT_561869.
Dimethylallyl diphosphate <=> tRNA containing 6-isopentenyladenosine. Dimethylallyl diphosphate + tRNA adenine <=> Diphosphate + tRNA containing 6-isopentenyladenosine (R01122, EC 2.5.1.75). Catalysed by tRNA dimethylallyltransferase: PHYSODRAFT_554281.
3-Methyl-2-oxobutanoic acid <=> [Dihydrolipoyllysine-residue (2-methylpropanoyl)transferase] S-(2-methylpropanoyl)dihydrolipoyllysine. 3-Methyl-2-oxobutanoic acid + Enzyme N6-(lipoyl)lysine <=> [Dihydrolipoyllysine-residue (2-methylpropanoyl)transferase] S-(2-methylpropanoyl)dihydrolipoyllysine + CO2 (R01701, EC 1.2.4.4). Catalysed by 2-oxoisovalerate dehydrogenase E1 component subunit alpha: PHYSODRAFT_556912; 2-oxoisovalerate dehydrogenase E1 component subunit beta: PHYSODRAFT_561567.
2-Oxobutanoate <=> 2-(alpha-Hydroxypropyl)thiamine diphosphate. 2-Oxobutanoate + Thiamin diphosphate <=> 2-(alpha-Hydroxypropyl)thiamine diphosphate + CO2 (R10996, EC 1.2.4.4). Catalysed by 2-oxoisovalerate dehydrogenase E1 component subunit alpha: PHYSODRAFT_556912; 2-oxoisovalerate dehydrogenase E1 component subunit beta: PHYSODRAFT_561567.
2-(alpha-Hydroxypropyl)thiamine diphosphate <=> Enzyme N6-(S-propyldihydrolipoyl)lysine. 2-(alpha-Hydroxypropyl)thiamine diphosphate + Enzyme N6-(lipoyl)lysine <=> Enzyme N6-(S-propyldihydrolipoyl)lysine + Thiamin diphosphate (R10997, EC 1.2.4.4). Catalysed by 2-oxoisovalerate dehydrogenase E1 component subunit alpha: PHYSODRAFT_556912; 2-oxoisovalerate dehydrogenase E1 component subunit beta: PHYSODRAFT_561567.
